Arachidonic acid metabolism in Listeria monocytogenes serotype 1/2a (strain 08-5578)
Subsystem of Path2Models BMID000000140320, a genome-scale metabolic model of Listeria monocytogenes serotype 1/2a (strain 08-5578). It holds 2 reactions and 1 gene.
The model assigns no subsystems; reactions are grouped by the KEGG pathway of their KEGG reaction, so a group may be only a fragment of its pathway. Arrows are two-way because the pipeline did not curate directions.

1. Glutathione: 15-HPETE oxidoreductase, EC 1.11.1.9
   15(S)-HPETE(1-) + 2 glutathione <=> glutathione disulfide(2-) + H2O + 15(S)-HETE(1-)  (intracellular)
   Genes: LM5578_1065

2. Glutathione: 5-HPETE oxidoreductase, EC 1.11.1.9
   2 glutathione + 5(S)-HPTE <=> glutathione disulfide(2-) + H2O + 5-hydroxy-6E,8Z,11Z,14Z-icosatetraenoate  (intracellular)
   Genes: LM5578_1065